Blood group biosynthesis in Homo sapiens
Subsystem of Generic genome-scale metabolic model of Homo sapiens (QuantitativeBiology/ai-hackathon-humangem), a genome-scale metabolic model of Homo sapiens. It holds 45 reactions and 20 genes.

- LacCer pool + UDP-N-acetylglucosamine => H+ + lc3Cer + UDP in the Golgi apparatus. UDP-GlcNAc:betaGal beta-1,3-N-acetylglucosaminyltransferase (LacCer pool) (EC 2.4.1.206), encoded by B3GNT5.
- lc3Cer + UDP-galactose => H+ + lc4Cer + UDP in the Golgi apparatus. beta-1,3-galactosyltransferase (lc3Cer) (EC 2.4.1.-), encoded by B3GALT5.
- GDP-L-fucose + lc4Cer => GDP + H+ + type I H glycolipid in the Golgi apparatus. type 1 galactoside alpha-(1,2)-fucosyltransferase (GDP-L-fucose) (EC 2.4.1.69), encoded by FUT1 or FUT2.
- type I H glycolipid + UDP-N-acetyl-D-galactosamine => H+ + type I A glycolipid + UDP in the Golgi apparatus. type I H glycolipid to G00042 conversion, encoded by ABO.
- GDP-L-fucose + type I A glycolipid => fucacgalfucgalacglcgalgluside heparan sulfate + GDP + H+ in the Golgi apparatus. 3-galactosyl-N-acetylglucosaminide 4-alpha-L-fucosyltransferase (GDP-L-fucose) (EC 2.4.1.65), encoded by FUT5 or FUT6 or FUT3.
- type I H glycolipid + UDP-galactose => H+ + type I B glycolipid + UDP in the Golgi apparatus. type I H glycolipid to type I B glycolipid conversion (EC 2.4.1.40), encoded by ABO.
- GDP-L-fucose + type I B glycolipid => fucgalfucgalacglcgalgluside heparan sulfate + GDP + H+ in the Golgi apparatus. 3-galactosyl-N-acetylglucosaminide 4-alpha-L-fucosyltransferase (GDP-L-fucose) (EC 2.4.1.65), encoded by FUT5 or FUT6 or FUT3.
- GDP-L-fucose + type I H glycolipid => GDP + H+ + Leb Glycolipid in the Golgi apparatus. 3-galactosyl-N-acetylglucosaminide 4-alpha-L-fucosyltransferase (GDP-L-fucose) (EC 2.4.1.65), encoded by FUT3 or FUT5. PMID 12493760, 1977660, 7721776.
- CMP-N-acetylneuraminate + lc4Cer => acngalacglcgalgluside heparan sulfate + CMP + H+ in the Golgi apparatus. N-acetyllactosaminide alpha-2,3-sialyltransferase (CMP-N-acetylneuraminate) (EC 2.4.3.6), encoded by ST3GAL4 or ST3GAL3.
- acngalacglcgalgluside heparan sulfate + GDP-L-fucose => GDP + H+ + IV3Neu5Ac,III4Fuc-Lc4Cer in the Golgi apparatus. fucosyltransferase 3 (Lewis blood group) (acngalacglcgalgluside heparan sulfate) (EC 2.4.1.-), encoded by FUT3.
- lc3Cer + UDP-galactose => H+ + lactoneotetraosylceramide + UDP in the Golgi apparatus. UDP-GlcNAc:betaGal beta-1,3-N-acetylglucosaminyltransferase (lc3Cer) (EC 2.4.1.-), encoded by B3GNT3.
- lactoneotetraosylceramide + UDP-N-acetylglucosamine => H+ + nLc5Cer + UDP in the Golgi apparatus. UDP-GlcNAc:betaGal beta-1,3-N-acetylglucosaminyltransferase (lactoneotetraosylceramide) (EC 2.4.1.-), encoded by B3GNT2.
- nLc5Cer + UDP-galactose => H+ + nLc6Cer + UDP in the Golgi apparatus. beta-1,4-galactosyltransferase (nLc5Cer) (EC 2.4.1.-), encoded by B4GALT1 or B4GALT2 or B4GALT4 or B4GALT3. PMID 10072769.
- GDP-L-fucose + nLc6Cer => GDP + H+ + VI2Fuc-nLc6 in the Golgi apparatus. type 1 galactoside alpha-(1,2)-fucosyltransferase (GDP-L-fucose) (EC 2.4.1.69), encoded by FUT1 or FUT2.
- UDP-N-acetyl-D-galactosamine + VI2Fuc-nLc6 => acgalfucgalacglcgal14acglcgalgluside heparan sulfate + H+ + UDP in the Golgi apparatus. UDP-N-acetyl-D-galactosamine to acgalfucgalacglcgal14acglcgalgluside... conversion (EC 2.4.1.40), encoded by ABO.
- acgalfucgalacglcgal14acglcgalgluside heparan sulfate + UDP-galactose => galacgalfucgalacglcgal14acglcgalgluside heparan sulfate + H+ + UDP in the Golgi apparatus. UDP-GlcNAc:betaGal beta-1,3-N-acetylglucosaminyltransferase (EC 2.4.1.-), encoded by B3GNT3.
- galacgalfucgalacglcgal14acglcgalgluside heparan sulfate + GDP-L-fucose => fucgalacgalfucgalacglcgal14acglcgalgluside heparan sulfate + GDP + H+ in the Golgi apparatus. type 1 galactoside alpha-(1,2)-fucosyltransferase (EC 2.4.1.69), encoded by FUT1 or FUT2.
- fucgalacgalfucgalacglcgal14acglcgalgluside heparan sulfate + UDP-N-acetyl-D-galactosamine => H+ + type IIIAb + UDP in the Golgi apparatus. fucgalacgalfucgalacglcgal14acglcgalglusi... to type IIIAb conversion (EC 2.4.1.40), encoded by ABO.
- UDP-galactose + VI2Fuc-nLc6 => G00083 + H+ + UDP in the Golgi apparatus. UDP-galactose to galfucgalacglcgal14acglcgalglus... conversion (EC 2.4.1.40), encoded by ABO.
- GDP-L-fucose + VI2Fuc-nLc6 => fucfucgalacglcgal14acglcgalgluside heparan sulfate + GDP + H+ in the Golgi apparatus. fucosyltransferase (GDP-L-fucose) (EC 2.4.1.-), encoded by FUT9.
- fucfucgalacglcgal14acglcgalgluside heparan sulfate + GDP-L-fucose => fucfucfucgalacglcgal14acglcgalgluside heparan sulfate + GDP + H+ in the Golgi apparatus. fucosyltransferase (fucfucgalacglcgal14acglcgalgluside heparan sulfate) (EC 2.4.1.-), encoded by FUT9.
- nLc6Cer + UDP-N-acetylglucosamine => H+ + nLc7Cer + UDP in the Golgi apparatus. UDP-GlcNAc:betaGal beta-1,3-N-acetylglucosaminyltransferase (nLc6Cer) (EC 2.4.1.149), encoded by B3GNT2.
- nLc7Cer + UDP-galactose => H+ + nLc8Cer + UDP in the Golgi apparatus. UDP-GlcNAc:betaGal beta-1,3-N-acetylglucosaminyltransferase (nLc7Cer) (EC 2.4.1.-), encoded by B3GNT3.
- GDP-L-fucose + nLc8Cer => fucgalacglc13galacglcgal14acglcgalgluside heparan sulfate + GDP + H+ in the Golgi apparatus. fucosyltransferase (GDP-L-fucose) (EC 2.4.1.-), encoded by FUT9.
- fucgalacglc13galacglcgal14acglcgalgluside heparan sulfate + GDP-L-fucose => fucfucgalacglc13galacglcgal14acglcgalgluside heparan sulfate + GDP + H+ in the Golgi apparatus. fucosyltransferase (fucgalacglc13galacglcgal14acglcgalgluside heparan sulfate) (EC 2.4.1.-), encoded by FUT9.
- fucfucgalacglc13galacglcgal14acglcgalgluside heparan sulfate + GDP-L-fucose => fucfucfucgalacglc13galacglcgal14acglcgalgluside heparan sulfate + GDP + H+ in the Golgi apparatus. fucosyltransferase (EC 2.4.1.-), encoded by FUT9.
- nLc6Cer + UDP-N-acetylglucosamine => G00077 + H+ + UDP in the Golgi apparatus. glucosaminyl (N-acetyl) transferase 2 (I blood group) (nLc6Cer) (EC 2.4.1.150), encoded by GCNT2.
- G00077 + UDP-galactose => H+ + iso-nLc8Cer + UDP in the Golgi apparatus. beta-1,4-galactosyltransferase (G00077) (EC 2.4.1.-), encoded by B4GALT1 or B4GALT2 or B4GALT3 or B4GALT4. PMID 9405390, 9792633.
- 2 GDP-L-fucose + iso-nLc8Cer => fucfucgalacglcgalacglcgal14acglcgalgluside heparan sulfate + 2 GDP + 2 H+ in the Golgi apparatus. Galactoside 2-Alpha-L-Fucosyltransferase 1 (EC 2.4.1.69), encoded by FUT1. PMID 2118655.
- fucfucgalacglcgalacglcgal14acglcgalgluside heparan sulfate + 2 UDP-galactose => galgalfucfucgalacglcgalacglcgal14acglcgalgluside heparan sulfate + 2 H+ + 2 UDP in the Golgi apparatus. ABO, alpha 1-3-N-acetylgalactosaminyltransferase and alpha 1-3-galactosyltransferase (EC 2.4.1.40), encoded by ABO.
- GDP-L-fucose + nLc6Cer => GDP + H+ + V3Fuc-nLc6Cer in the Golgi apparatus. fucosyltransferase (GDP-L-fucose) (EC 2.4.1.-), encoded by FUT9.
- GDP-L-fucose + V3Fuc-nLc6Cer => fucfuc132galacglcgal14acglcgalgluside heparan sulfate + GDP + H+ in the Golgi apparatus. fucosyltransferase (GDP-L-fucose) (EC 2.4.1.-), encoded by FUT9.
- GDP-L-fucose + nLc6Cer => GDP + H+ + III3Fuc-nLc6Cer in the Golgi apparatus. fucosyltransferase (GDP-L-fucose) (EC 2.4.1.-), encoded by FUT9.
- CMP-N-acetylneuraminate + nLc6Cer => CMP + H+ + VI3NeuAc-nLc6Cer in the Golgi apparatus. ST3 beta-galactoside alpha-2,3-sialyltransferase (CMP-N-acetylneuraminate) (EC 2.4.3.6), encoded by ST3GAL6.
- GDP-L-fucose + lactoneotetraosylceramide => GDP + H+ + type II H glycolipid in the Golgi apparatus. type 1 galactoside alpha-(1,2)-fucosyltransferase (GDP-L-fucose) (EC 2.4.1.69), encoded by FUT1 or FUT2.
- type II H glycolipid + UDP-galactose => galfuc12gal14acglcgalgluside heparan sulfate + H+ + UDP in the Golgi apparatus. type II H glycolipid to galfuc12gal14acglcgalgluside heparan... conversion (EC 2.4.1.40), encoded by ABO.
- type II H glycolipid + UDP-N-acetyl-D-galactosamine => acgalfuc12gal14acglcgalgluside heparan sulfate + H+ + UDP in the Golgi apparatus. type II H glycolipid to acgalfuc12gal14acglcgalgluside heparan... conversion (EC 2.4.1.40), encoded by ABO.
- acgalfuc12gal14acglcgalgluside heparan sulfate + UDP-galactose => galacgalfuc12gal14acglcgalgluside heparan sulfate + H+ + UDP in the Golgi apparatus. UDP-GlcNAc:betaGal beta-1,3-N-acetylglucosaminyltransferase (EC 2.4.1.-), encoded by B3GNT3.
- galacgalfuc12gal14acglcgalgluside heparan sulfate + GDP-L-fucose => GDP + H+ + type III H glycolipid in the Golgi apparatus. type 1 galactoside alpha-(1,2)-fucosyltransferase (EC 2.4.1.69), encoded by FUT1 or FUT2.
- type III H glycolipid + UDP-N-acetyl-D-galactosamine => H+ + type III A glycolipid + UDP in the Golgi apparatus. G00058 to G00059 conversion (EC 2.4.1.40), encoded by ABO.
- GDP-L-fucose + type II H glycolipid => GDP + H+ + Ley Glycolipid in the Golgi apparatus. alpha-(1,3)-fucosyltransferase (type II H glycolipid) (EC 2.4.1.152), encoded by FUT9. PMID 10386598.
- GDP-L-fucose + lactoneotetraosylceramide => GDP + H+ + lacto-N-fucopentaosyl-III-ceramide in the Golgi apparatus. fucosyltransferase (GDP-L-fucose) (EC 2.4.1.-), encoded by FUT9.
- CMP-N-acetylneuraminate + lactoneotetraosylceramide => CMP + H+ + sialyl-3-paragloboside in the Golgi apparatus. ST3 beta-galactoside alpha-2,3-sialyltransferase (CMP-N-acetylneuraminate) (EC 2.4.3.6), encoded by ST3GAL6.
- GDP-L-fucose + sialyl-3-paragloboside => GDP + H+ + IV3NeuAc,III3Fuc-nLc4Cer in the Golgi apparatus. fucosyltransferase (GDP-L-fucose) (EC 2.4.1.-), encoded by FUT9.
- CMP-N-acetylneuraminate + sialyl-3-paragloboside => 3,8-LD1 + CMP + H+ in the Golgi apparatus. ST8 alpha-N-acetyl-neuraminide alpha-2,8-sialyltransferase (CMP-N-acetylneuraminate) (EC 2.4.99.-), encoded by ST8SIA5.